219334.4 (emmamglass/ProbioticsAndWomensHealth): Fatty Acid Degradation
Organism: Lacticaseibacillus casei DSM 20011 = JCM 1134 = ATCC 393
3 reactions and 5 genes.
The model file names no subsystems; reactions are grouped by the subsystem or pathway that their identifiers have in BiGG, VMH, KEGG or MetaCyc, so a group may be only a fragment of its pathway.
Identifiers like lros:LROSL1_0248 are KEGG genes, often of other species, which seem to stand in for this genome's matching genes.

- 1-Alcohol + NAD ⇌ RCHO + NADH + H+ in the cytosol. primary_alcohol:NAD+ oxidoreductase (EC 1.1.1.1, 1.1.1.71), encoded by lros:LROSL1_0248 or reh:H16_B1699 or lrl:LC705_00751.
- Crotonyl-CoA + H2O ⇌ (S)-3-Hydroxybutyryl-CoA in the cytosol. Probable Enoyl-Coa Hydratase/Isomerase (EC 4.2.1.-, 4.2.1.17, 4.2.1.55), encoded by dex:HWD60_13890.
- 2 Acetyl-CoA ⇌ Acetoacetyl-CoA + CoA in the cytosol. Acetyl-Coa C-Acyltransferase, Putative / 3-Ketoacyl-Coa Thiolase, Putative (EC 2.3.1.9), encoded by lrh:LGG_01839.